Pseudomonas_aeruginosa_BLD14_SEED_model (liaochen1988/Source_code_for_Pseudomonas_Metabolomics_Paper): Aminobenzoate degradation
Organism: Pseudomonas aeruginosa
7 reactions and 8 genes.
The model file names no subsystems; reactions are grouped by the subsystem or pathway that their identifiers have in BiGG, VMH, KEGG or MetaCyc, so a group may be only a fragment of its pathway.

1. 4 aminobenzoate NADH oxygen oxidoreductase 1 hydroxylating decarboxylating, EC 1.14.13.27
   NADH + O2 + 2 H+ + ABEE <-> H2O + NAD + CO2 + p-Aminophenol  (cytosol_0)
   Genes: fig|287.6640.peg.940 or fig|287.6640.peg.3293

2. 4 aminobenzoate NADPH oxygen oxidoreductase 1 hydroxylating decarboxylating, EC 1.14.13.27
   NADPH + O2 + 2 H+ + ABEE <-> H2O + NADP + CO2 + p-Aminophenol  (cytosol_0)
   Genes: fig|287.6640.peg.3293 or fig|287.6640.peg.940

3. Acylamide aminohydrolase, EC 3.5.1.4
   H2O + Benzamide -> NH3 + Benzoate  (cytosol_0)
   Genes: fig|287.6640.peg.1483 or fig|287.6640.peg.1255 or fig|287.6640.peg.1724

4. rxn03721, EC 3.1.8.1
   H2O + DNTP <-> H+ + PNP + DETP  (cytosol_0)
   Genes: fig|287.6640.peg.4435

5. rxn03837, EC 3.1.8.1
   H2O + Paraoxon <-> H+ + PNP + Diethylphosphoric acid  (cytosol_0)
   Genes: fig|287.6640.peg.4435

6. 4-Nitrophenyl phosphate phosphohydrolase, EC 3.1.3.1, 3.1.3.2, 3.1.3.41
   H2O + 4-Nitrophenyl phosphate -> Phosphate + PNP  (cytosol_0)
   Genes: fig|287.6640.peg.1801

7. 4 hydroxybenzoate carboxy lyase phenol forming, EC 4.1.1.61
   H+ + 4-Hydroxybenzoate <-> CO2 + Phenol  (cytosol_0)
   Genes: fig|287.6640.peg.5867